One subsystem of Lactobacillus plantarum strain FlyG8.1.2 (Tjmoutinho/Lactobacillus), a genome-scale metabolic model of Lactiplantibacillus plantarum: 3 reactions and 2 genes.
The model file names no subsystems; reactions are grouped by the subsystem or pathway that their identifiers have in BiGG, VMH, KEGG or MetaCyc, so a group may be only a fragment of its pathway.

reaction | equation | compartment | EC | gene rule | PMID
Acylamide aminohydrolase | H2O + Benzamide -> NH3 + Benzoate | cytosol | 3.5.1.4 | 1590_._605_._peg_._1293 | -
rxn03721 | H2O + DNTP <-> H+ + PNP + DETP | cytosol | 3.1.8.1 | 1590_._605_._peg_._894 | -
rxn03837 | H2O + Paraoxon <-> H+ + PNP + Diethylphosphoric acid | cytosol | 3.1.8.1 | 1590_._605_._peg_._894 | -

Subsystem: Aminobenzoate degradation